A KEGG organism pathway
Organism: Mycobacterium canettii CIPT 140070008 (Prokaryotes > Bacteria > Actinomycetota > Mycobacterium)
Derived from the reference map by orthology, which does not show that the pathway is active here.

## Reactions
  Tetraacylated phosphatidyl-myo-inositol dimannoside => Tetraacylated phosphatidyl-myo-inositol trimannoside. GDP-D-mannose + Tetraacylated phosphatidyl-myo-inositol dimannoside <=> GDP + Tetraacylated phosphatidyl-myo-inositol trimannoside (R11995, EC 2.4.1.-). Catalysed by alpha-1,6-mannosyltransferase: pimC (BN43_30890).
  beta-D-Mannosylphosphodecaprenol + Triacylated phosphatidyl-myo-inositol tetramannoside => Triacylated phosphatidyl-myo-inositol pentamannoside. beta-D-Mannosylphosphodecaprenol + Triacylated phosphatidyl-myo-inositol tetramannoside <=> Decaprenol phosphate + Triacylated phosphatidyl-myo-inositol pentamannoside (R11997, EC 2.4.1.-). Catalysed by alpha-1,2-mannosyltransferase: pimE (BN43_30225).
  beta-D-Mannosylphosphodecaprenol + Tetraacylated phosphatidyl-myo-inositol tetramannoside => Tetraacylated phosphatidyl-myo-inositol pentamannoside. beta-D-Mannosylphosphodecaprenol + Tetraacylated phosphatidyl-myo-inositol tetramannoside <=> Decaprenol phosphate + Tetraacylated phosphatidyl-myo-inositol pentamannoside (R11998, EC 2.4.1.-). Catalysed by alpha-1,2-mannosyltransferase: pimE.
  GDP-D-mannose + 1-Phosphatidyl-D-myo-inositol => Phosphatidyl-myo-inositol monomannoside. GDP-D-mannose + 1-Phosphatidyl-D-myo-inositol <=> GDP + Phosphatidyl-myo-inositol monomannoside (R12038, EC 2.4.1.345). Catalysed by phosphatidyl-myo-inositol alpha-mannosyltransferase: pimA (BN43_40287).
  Phosphatidyl-myo-inositol monomannoside => Triacylated phosphatidyl-myo-inositol monomannoside. Acyl-CoA + Phosphatidyl-myo-inositol monomannoside <=> CoA + Triacylated phosphatidyl-myo-inositol monomannoside (R12039, EC 2.3.1.265). Catalysed by phosphatidylinositol dimannoside acyltransferase: BN43_40288.
  Triacylated phosphatidyl-myo-inositol monomannoside => Triacylated phosphatidyl-myo-inositol dimannoside. GDP-D-mannose + Triacylated phosphatidyl-myo-inositol monomannoside <=> GDP + Triacylated phosphatidyl-myo-inositol dimannoside (R12041, EC 2.4.1.346). Catalysed by phosphatidyl-myo-inositol dimannoside synthase: BN43_31420.
  Triacylated phosphatidyl-myo-inositol dimannoside => Triacylated phosphatidyl-myo-inositol trimannoside. GDP-D-mannose + Triacylated phosphatidyl-myo-inositol dimannoside <=> GDP + Triacylated phosphatidyl-myo-inositol trimannoside (R11994, EC 2.4.1.-). Catalysed by alpha-1,6-mannosyltransferase: pimC.
  Phosphatidyl-myo-inositol monomannoside => Phosphatidyl-myo-inositol dimannoside. GDP-D-mannose + Phosphatidyl-myo-inositol monomannoside <=> GDP + Phosphatidyl-myo-inositol dimannoside (R12040, EC 2.4.1.346). Catalysed by phosphatidyl-myo-inositol dimannoside synthase: BN43_31420.
  Phosphatidyl-myo-inositol dimannoside => Triacylated phosphatidyl-myo-inositol dimannoside. Acyl-CoA + Phosphatidyl-myo-inositol dimannoside <=> CoA + Triacylated phosphatidyl-myo-inositol dimannoside (R12042, EC 2.3.1.265). Catalysed by phosphatidylinositol dimannoside acyltransferase: BN43_40288.

## Other genes on the map
  BN43_30752: Conserved membrane protein of unknown function, putative mannosyltransferase [K14340; EC 2.4.1.-]
  mptA (BN43_31398): Integral membrane alpha(1->6)mannosyltransferase [K14337; EC 2.4.1.-]
  BN43_30571: Conserved membrane protein of unknown function [K14339; EC 2.4.1.-]
  BN43_31413: Putative alpha(1->2)mannosyltransferase. Probable conserved integral membrane protein [K13671; EC 2.4.1.-]
  embC (BN43_90305): Integral membrane indolylacetylinositol arabinosyltransferase EmbC (arabinosylindolylacetylinositol synthase) [K11387; EC 2.4.2.-]
  BN43_90320: Conserved membrane protein of unknown function [K13687; EC 2.4.2.-]
  BN43_40345: Putative arabinofuranosyltransferase AftC [K16647; EC 2.4.2.47]
  BN43_10267: Conserved membrane protein of unknown function [K16648; EC 2.4.2.-]
  BN43_10593: Conserved protein of unknown function [K23176]

Name of this pathway: Lipoarabinomannan (LAM) biosynthesis - Mycobacterium canettii CIPT 140070008
KEGG pathway mcv00571
Class: Metabolism > Glycan biosynthesis and metabolism
